Alanine, aspartate and glutamate metabolism in Sanguibacter keddieii
Subsystem of 60920.0 (lanl/friendlyNets), a genome-scale metabolic model of Sanguibacter keddieii. It holds 17 reactions and 23 genes.
The model file names no subsystems; reactions are grouped by the subsystem or pathway that their identifiers have in BiGG, VMH, KEGG or MetaCyc, so a group may be only a fragment of its pathway.

- NADP + 4-Oxobutanoate + H2O → NADPH + Succinate + 2 H+ in the cytosol. Succinate-semialdehyde:NADP+ oxidoreductase (EC 1.2.1.16, 1.2.1.79), encoded by ACZ22247.1.
- H2O + 2 ATP + CO2 + NH3 → Carbamoylphosphate + 2 ADP + Phosphate + 3 H+ in the cytosol. Carbon-dioxide:ammonia ligase (ADP-forming,carbamate-phosphorylating) (EC 6.3.4.16, 6.3.4.16-), encoded by ACZ22127.1.
- H2O + NAD + L-Alanine ⇌ NADH + NH3 + Pyruvate + H+ in the cytosol. L-Alanine:NAD+ oxidoreductase (deaminating) (EC 1.4.1.1), encoded by ACZ22027.1 or ACZ22635.1.
- 2 H2O + NADP + 1-Pyrroline-5-carboxylate ⇌ NADPH + L-Glutamate + H+ in the cytosol. (S)-1-pyrroline-5-carboxylate:NADP+ oxidoreductase (EC 1.5.1.12), encoded by ACZ23242.1.
- L-Glutamine + D-fructose-6-phosphate ⇌ L-Glutamate + D-Glucosamine phosphate in the cytosol. L-glutamine:D-fructose-6-phosphate isomerase (deaminating) (EC 2.6.1.16), encoded by ACZ22832.1.
- H2O + NAD + L-Glutamate ⇌ NADH + NH3 + 2-Oxoglutarate + H+ in the cytosol. L-Glutamate:NAD+ oxidoreductase (deaminating) (EC 1.4.1.2, 1.4.1.3, 1.4.1.4), encoded by ACZ20787.1.
- H2O + NADP + L-Glutamate ⇌ NADPH + NH3 + 2-Oxoglutarate + H+ in the cytosol. L-Glutamate:NADP+ oxidoreductase (deaminating) (EC 1.4.1.3, 1.4.1.4), encoded by ACZ21993.1 or ACZ20787.1 or ACZ23311.1 or ACZ21992.1.
- 2-Oxoglutarate + L-Aspartate ⇌ L-Glutamate + Oxaloacetate in the cytosol. L-Aspartate:2-oxoglutarate aminotransferase (EC 2.6.1.1), encoded by ACZ23479.1 or ACZ22336.1.
- ATP + NH3 + L-Glutamate → ADP + Phosphate + L-Glutamine + H+ in the cytosol. L-Glutamate:ammonia ligase (ADP-forming) (EC 6.3.1.2), encoded by ACZ21319.1 or ACZ21472.1 or ACZ21462.1.
- H2O + L-Glutamine → NH3 + L-Glutamate in the cytosol. L-Glutamine amidohydrolase (EC 3.5.1.2, 3.5.1.38, 6.3.5.4), encoded by ACZ23656.1 or ACZ21727.1 or ACZ21726.1 or ACZ21461.1.
- NADP + 2 L-Glutamate ⇌ NADPH + 2-Oxoglutarate + L-Glutamine + H+ in the cytosol. L-Glutamate:NADP+ oxidoreductase (transaminating) (EC 1.4.1.13), encoded by ACZ21992.1 and ACZ21993.1.
- L-Glutamine + 6-O-phosphonato-beta-D-fructofuranose → L-Glutamate + D-Glucosamine phosphate in the cytosol. L-glutamine:D-fructose-6-phosphate isomerase (deaminating) (EC 2.6.1.16), no gene assigned.
- O2 + H2O + L-Aspartate → NH3 + H2O2 + Oxaloacetate in the cytosol. L-Aspartic acid:oxygen oxidoreductase (deaminating) (EC 1.4.3.16, 1.4.3.2), encoded by ACZ23095.1.
- L-Argininosuccinate ⇌ L-Arginine + Fumarate in the cytosol. 2-(Nomega-L-arginino)succinate arginine-lyase (fumarate-forming) (EC 4.3.2.1), encoded by ACZ22141.1.
- Citrulline + ATP + L-Aspartate → PPi + AMP + 2 H+ + L-Argininosuccinate in the cytosol. L-Citrulline:L-aspartate ligase (AMP-forming) (EC 6.3.4.5), encoded by ACZ22142.1.
- L-Asparagine + H2O → NH3 + L-Aspartate in the cytosol. L-Asparagine amidohydrolase (EC 3.5.1.1, 3.5.1.38), encoded by ACZ23602.1.
- ATP + NH3 + L-Aspartate → PPi + AMP + 2 H+ + L-Asparagine in the cytosol. L-Aspartate:ammonia ligase (AMP-forming) (EC 6.3.1.1, 6.3.5.4), no gene assigned.